# Glycine, serine and threonine metabolism - Paenibacillus sp. FSL R7-0273
KEGG pathway paea00260
Organism: Paenibacillus sp. FSL R7-0273 (Prokaryotes > Bacteria > Bacilli > Paenibacillus)
The steps and any description are KEGG's general ones. This genome's genes are matched to them by orthology.
Class: Metabolism > Amino acid metabolism

Serine is derived from 3-phospho-D-glycerate, an intermediate of glycolysis, and glycine is derived from serine. Threonine is an essential amino acid, which animals cannot synthesize. In bacteria and plants, threonine is derived from aspartate.

## Threonine biosynthesis, aspartate => homoserine => threonine (module M00018, complete in this genome)
Step 1: L-Aspartate => 4-Phospho-L-aspartate. ATP + L-Aspartate <=> ADP + 4-Phospho-L-aspartate (R00480, EC 2.7.2.4). Catalysed by aspartate kinase: R70723_19325, R70723_22330.
Step 2: 4-Phospho-L-aspartate => L-Aspartate 4-semialdehyde. L-Aspartate 4-semialdehyde + Orthophosphate + NADP+ <=> 4-Phospho-L-aspartate + NADPH + H+ (R02291, EC 1.2.1.11). Catalysed by aspartate-semialdehyde dehydrogenase: R70723_14020.
Step 3: L-Aspartate 4-semialdehyde <=> L-Homoserine. L-Homoserine + NAD+ <=> L-Aspartate 4-semialdehyde + NADH + H+ (R01773, EC 1.1.1.3). Catalysed by homoserine dehydrogenase: R70723_25865. Alternatively: L-Homoserine + NADP+ <=> L-Aspartate 4-semialdehyde + NADPH + H+ (R01775, EC 1.1.1.3). Catalysed by homoserine dehydrogenase: R70723_25865.
Step 4: L-Homoserine => O-Phospho-L-homoserine. ATP + L-Homoserine <=> ADP + O-Phospho-L-homoserine (R01771, EC 2.7.1.39). Catalysed by homoserine kinase: R70723_25860.
Step 5: O-Phospho-L-homoserine => L-Threonine. O-Phospho-L-homoserine + H2O <=> L-Threonine + Orthophosphate (R01466, EC 4.2.3.1). Catalysed by threonine synthase: R70723_03920.

## Serine biosynthesis, glycerate-3P => serine (module M00020, complete in this genome)
Step 1: 3-Phospho-D-glycerate <=> 3-Phosphonooxypyruvate. 3-Phospho-D-glycerate + NAD+ <=> 3-Phosphonooxypyruvate + NADH + H+ (R01513, EC 1.1.1.95). Catalysed by D-3-phosphoglycerate dehydrogenase / 2-oxoglutarate reductase: R70723_21530.
Step 2: 3-Phosphonooxypyruvate <=> O-Phospho-L-serine. O-Phospho-L-serine + 2-Oxoglutarate <=> 3-Phosphonooxypyruvate + L-Glutamate (R04173, EC 2.6.1.52). Catalysed by phosphoserine aminotransferase: R70723_09605.
Step 3: O-Phospho-L-serine => L-Serine. O-Phospho-L-serine + H2O <=> L-Serine + Orthophosphate (R00582, EC 3.1.3.3). Catalysed by phosphoserine phosphatase: R70723_18235.

## Glycine cleavage system (module M00621, complete in this genome)
Step 1: Glycine + Lipoylprotein <=> [Protein]-S8-aminomethyldihydrolipoyllysine + CO2 (R03425, EC 1.4.4.2). Catalysed by glycine cleavage system P protein (glycine dehydrogenase) subunit 1: R70723_30030; glycine cleavage system P protein (glycine dehydrogenase) subunit 2: R70723_30035.
Step 2: [Protein]-S8-aminomethyldihydrolipoyllysine + Tetrahydrofolate <=> Dihydrolipoylprotein + 5,10-Methylenetetrahydrofolate + Ammonia (R04125, EC 2.1.2.10). Catalysed by glycine cleavage system T protein (aminomethyltransferase): R70723_30025.
Step 3: Dihydrolipoylprotein => Lipoylprotein. Dihydrolipoylprotein + NAD+ <=> Lipoylprotein + NADH + H+ (R03815, EC 1.8.1.4). Catalysed by dihydrolipoyl dehydrogenase: R70723_18100, R70723_22090.
Step 4: From the substrate of step 2: Glycine + Tetrahydrofolate => Ammonia + 5,10-Methylenetetrahydrofolate. Glycine + Tetrahydrofolate + NAD+ <=> 5,10-Methylenetetrahydrofolate + Ammonia + CO2 + NADH + H+ (R01221, EC 1.4.1.27). Catalysed by glycine cleavage system P protein (glycine dehydrogenase) subunit 1: R70723_30030; glycine cleavage system P protein (glycine dehydrogenase) subunit 2: R70723_30035; dihydrolipoyl dehydrogenase: R70723_18100, R70723_22090; glycine cleavage system T protein (aminomethyltransferase): R70723_30025; glycine cleavage system H protein: R70723_30015.

## Betaine degradation, bacteria, betaine => pyruvate (module M00975, partly present)
Step 1: Betaine => N,N-Dimethylglycine. Reaction R13016. No gene is listed for this step.
Step 2: N,N-Dimethylglycine => Sarcosine. Reaction R01564 or R01565 or R13028. No gene is listed for this step.
Step 3: Sarcosine => Glycine. Sarcosine + H2O + Oxygen <=> Glycine + Formaldehyde + Hydrogen peroxide (R00610, EC 1.5.3.1). Catalysed by sarcosine oxidase: R70723_07110.
Step 4: Glycine <=> L-Serine. 5,10-Methylenetetrahydrofolate + Glycine + H2O <=> Tetrahydrofolate + L-Serine (R00945, EC 2.1.2.1). Catalysed by glycine hydroxymethyltransferase: R70723_30625.
Step 5: L-Serine => Pyruvate. L-Serine <=> Pyruvate + Ammonia (R00220, EC 4.3.1.17, 4.3.1.19). Catalysed by L-serine dehydratase: R70723_01980, R70723_01985; threonine dehydratase: R70723_03070.

## Further reactions
  Glycine <=> Glyoxylate. Glycine + 2-Oxoglutarate <=> Glyoxylate + L-Glutamate (R00372, EC 2.6.1.44). Catalysed by alanine-glyoxylate transaminase / (R)-3-amino-2-methylpropionate-pyruvate transaminase: R70723_02230.
  L-Threonine => 2-Oxobutanoate. L-Threonine <=> 2-Oxobutanoate + Ammonia (R00996, EC 4.3.1.19). Catalysed by threonine dehydratase: R70723_03070.
  L-Serine => Phosphatidylserine. CDP-diacylglycerol + L-Serine <=> CMP + Phosphatidylserine (R01800, EC 2.7.8.8). Catalysed by CDP-diacylglycerol---serine O-phosphatidyltransferase: R70723_24320, R70723_29770.
  L-Serine => L-Tryptophan. L-Serine + Indoleglycerol phosphate <=> L-Tryptophan + D-Glyceraldehyde 3-phosphate + H2O (R02722, EC 4.2.1.20). Catalysed by tryptophan synthase alpha chain: R70723_21300; tryptophan synthase beta chain: R70723_21305.
  D-Glycerate => 2-Phospho-D-glycerate. D-Glycerate + ATP <=> 2-Phospho-D-glycerate + ADP (R08572, EC 2.7.1.165). Catalysed by glycerate 2-kinase: R70723_05545.
  2-Phospho-D-glycerate <=> 3-Phospho-D-glycerate (R01518, EC 5.4.2.11, 5.4.2.12). Catalysed by 2,3-bisphosphoglycerate-dependent phosphoglycerate mutase: R70723_17825, gpmA (R70723_26975), R70723_29040; 2,3-bisphosphoglycerate-independent phosphoglycerate mutase: R70723_00895; 2,3-bisphosphoglycerate-dependent phosphoglycerate mutase: R70723_05145.

## Compounds on the reference map, across all species
CO2; Ammonia; Pyruvate; Glycine; Glyoxylate; L-Aspartate; L-Serine; L-Tryptophan; L-Cysteine; Tetrahydrofolate; 2-Oxobutanoate; Choline; 5,10-Methylenetetrahydrofolate; Hydroxypyruvate; L-Threonine; 3-Phospho-D-glycerate; Sarcosine; D-Glycerate; L-Homoserine; Creatine; 5-Aminolevulinate; L-Aspartate 4-semialdehyde; Methylglyoxal; Betaine aldehyde; Guanidinoacetate; 2-Phospho-D-glycerate; Betaine; D-Serine; 1,3-Diaminopropane; O-Phospho-L-serine; N,N-Dimethylglycine; O-Phospho-L-homoserine; [Protein]-S8-aminomethyldihydrolipoyllysine; Aminoacetone; Lipoylprotein; L-Cystathionine; Phosphatidylserine; Dihydrolipoylprotein; 4-Phospho-L-aspartate; (R)-1-Aminopropan-2-ol; 3-Phosphonooxypyruvate; L-2,4-Diaminobutanoate; L-2-Amino-3-oxobutanoic acid; L-Allothreonine; Ectoine; N(gamma)-Acetyldiaminobutyrate; 5-Hydroxyectoine; N(alpha)-Acetyl-L-2,4-diaminobutyrate

## Modules complete in this genome
  Serine biosynthesis, glycerate-3P => serine (M00020)
  Threonine biosynthesis, aspartate => homoserine => threonine (M00018)
  Glycine cleavage system (M00621)

## Related pathways
  Glycolysis / Gluconeogenesis; Citrate cycle (TCA cycle); Purine metabolism; Alanine, aspartate and glutamate metabolism; Cysteine and methionine metabolism; Valine, leucine and isoleucine biosynthesis; Lysine biosynthesis; Arginine and proline metabolism; Cyanoamino acid metabolism; D-Amino acid metabolism; Glycerophospholipid metabolism; Sphingolipid metabolism; Pyruvate metabolism; Glyoxylate and dicarboxylate metabolism; Propanoate metabolism; Methane metabolism; Porphyrin metabolism; Sulfur metabolism
